One subsystem of 76859.52 (emmamglass/PATHGENN), a genome-scale metabolic model of Fusobacterium animalis: 55 reactions and 57 genes.
The model file names no subsystems; reactions are grouped by the subsystem or pathway that their identifiers have in BiGG, VMH, KEGG or MetaCyc, so a group may be only a fragment of its pathway.
The model names genes by KEGG entries, such as pfi:PFC_04760. These are probably homologs, not this organism's own genes.

1. APS:ATP adenylyltransferase, EC 2.7.7.53
   ATP + APS -> Sulfate + H+ + AppppA  (cytosol)
   Genes: pfi:PFC_04760

2. Bis(5'-Nucleosyl)-Tetraphosphatase (Symmetrical), EC 3.6.1.41
   H2O + AppppA <-> 2 ADP  (cytosol)
   Genes: coo:CCU_09870 or bbay:A4V04_08670

3. ADP:ATP adenylyltransferase, EC 2.7.7.53
   ADP + ATP -> Phosphate + H+ + AppppA  (cytosol)
   Genes: pfi:PFC_04760

4. Glutamine Ribosylpyrophosphate 5-Phosphate Amidotransferase, EC 2.4.2.14
   L-Glutamine + PRPP + H2O -> L-Glutamate + 5-Phosphoribosylamine + PPi + H+  (cytosol)
   Genes: fne:FSDG_00476

5. Phosphoribosylglycinamide Synthetase, EC 6.3.4.13
   ATP + Glycine + 5-Phosphoribosylamine -> GAR + ADP + Phosphate + H+  (cytosol)
   Genes: fne:FSDG_00482

6. Phosphoribosylglycinamide Formyltransferase, EC 2.1.2.2
   10-Formyltetrahydrofolate + GAR <-> H+ + Tetrahydrofolate + N-Formyl-GAR  (cytosol)
   Genes: fne:FSDG_00478

7. 10-Formyltetrahydrofolate:5'-phosphoribosyl-5-amino-4-, EC 2.1.2.3
   10-Formyltetrahydrofolate + AICAR <-> FAICAR + Tetrahydrofolate  (cytosol)
   Genes: fne:FSDG_00480

8. IMP 1,2-hydrolase (decyclizing), EC 2.1.2.3, 3.5.4.10
   FAICAR -> H2O + IMP  (cytosol)
   Genes: fne:FSDG_00480

9. ADENYLOSUCCINATE-SYNTHASE-RXN, EC 6.3.4.4
   L-Aspartate + GTP + IMP -> Adenylosuccinate + Phosphate + GDP + 2 H+  (cytosol)
   Genes: fus:HMPREF0409_01435

10. 6-N-(1,2-dicarboxyethyl)AMP AMP-lyase, EC 4.3.2.2
   Adenylosuccinate <-> AMP + Fumarate  (cytosol)
   Genes: fus:HMPREF0409_01127

11. 6-N-(1,2-Dicarboxyethyl)Amp Amp-Lyase, EC 4.3.2.2
   SAICAR <-> Fumarate + AICAR  (cytosol)
   Genes: fus:HMPREF0409_01127

12. IMP dehydrogenase, EC 1.1.1.205
   H2O + NAD + IMP <-> NADH + H+ + XMP  (cytosol)
   Genes: fus:HMPREF0409_00932

13. Gmp Synthetase, EC 6.3.4.1, 6.3.5.2
   ATP + NH3 + XMP -> PPi + AMP + 3 H+ + GMP  (cytosol)
   Genes: fus:HMPREF0409_00108 or lsz:JCM16776_0247

14. Guanylate Kinase, EC 2.7.4.8
   ATP + H+ + GMP <-> ADP + GDP  (cytosol)
   Genes: fne:FSDG_02137

15. GMP synthase, EC 6.3.5.2
   H2O + ATP + L-Glutamine + XMP -> PPi + AMP + L-Glutamate + 3 H+ + GMP  (cytosol)
   Genes: fus:HMPREF0409_00108 or lsz:JCM16776_0247

16. Phosphoribosylformylglycinamidine Synthase, EC 6.3.5.3
   N-Formyl-GAR + H2O + ATP + L-Glutamine -> 5'-Phosphoribosylformylglycinamidine + ADP + Phosphate + L-Glutamate + H+  (cytosol)
   Genes: fus:HMPREF0409_00716

17. Phosphoribosylformylglycinamidine Cyclo-Ligase, EC 6.3.3.1
   ATP + 5'-Phosphoribosylformylglycinamidine <-> AIR + ADP + Phosphate + H+  (cytosol)
   Genes: fne:FSDG_00477

18. Diphosphate 5-Phospho-Alpha-D-Ribosyltransferase, EC 2.4.2.22, 2.4.2.7, 2.4.2.8
   Guanine + PRPP -> GMP + PPi + H+  (cytosol)
   Genes: fus:HMPREF0409_01978 or fus:HMPREF0409_01196 or syf:Synpcc7942_2454 or fne:FSDG_01736

19. 1-(5'-Phosphoribosyl)-5-Amino-4-Imidazolecarboxamide:Pyrophosphate Phosphoribosyltransferase, EC 2.4.2.7
   5-Amino-4-imidazolecarboxyamide + PRPP -> AICAR + PPi + H+  (cytosol)
   Genes: fus:HMPREF0409_01978 or syf:Synpcc7942_2454 or fne:FSDG_01736

20. Adenylate Cyclase, Nucleus, EC 4.6.1.1
   ATP -> cAMP + PPi + H+  (cytosol)
   Genes: sok:D0B54_20820 or rga:RGR602_CH00817 or oxy:HCG48_24790 or ter:Tery_3412 or lmay:DPV73_03925

21. Adenosine 3',5'-Phosphate 5'-Nucleotidohydrolase, Nucleus, EC 3.1.4.17, 3.1.4.53
   H2O + cAMP -> AMP + H+  (cytosol)
   Genes: barb:AOA66_0245

22. Guanylate Cyclase, Nucleus, EC 4.6.1.1, 4.6.1.2
   GTP -> cGMP + PPi + H+  (cytosol)
   Genes: sok:D0B54_20820 or rga:RGR602_CH00817 or oxy:HCG48_24790 or ter:Tery_3412 or lmay:DPV73_03925

23. Adp-Ribose Pyrophosphatase, EC 3.6.1.-, 3.6.1.13, 3.6.1.21
   ADPribose + H2O -> ribose-5-phosphate + AMP + 2 H+  (cytosol)
   Genes: fus:HMPREF0409_00834 or fus:HMPREF0409_00552

24. 3.6.4.9-RXN, EC 3.6.1.15, 3.6.1.3, 3.6.1.5
   H2O + ATP -> ADP + Phosphate + H+  (cytosol)
   Genes: mana:MAMMFC1_02834 or saf:SULAZ_1426 or cfm:BJL90_02685 or aft:BBF96_01750 or fne:FSDG_01321 or mhw:ACT01_02145

25. Sulfate Adenylyltransferase, EC 2.7.7.4
   PPi + APS -> ATP + Sulfate  (cytosol)
   Genes: bvo:Pan97_30300 or cad:Curi_c25190 or azm:DM194_02820 or ate:Athe_1194 or pmob:HG718_01310 or nmv:NITMOv2_0338

26. Adenylylsulfate Kinase, EC 2.7.1.25
   ATP + APS <-> 3-phosphoadenylylsulfate + ADP + H+  (cytosol)
   Genes: bvo:Pan97_30300 or cad:Curi_c25190 or azm:DM194_02820 or pmob:HG718_01310 or nmv:NITMOv2_0338

27. Deoxyguanosine:orthophosphate ribosyltransferase, EC 2.4.2.1, 2.4.2.4
   deoxyribose-1-phosphate + Guanine -> Deoxyguanosine + Phosphate  (cytosol)
   Genes: fus:HMPREF0409_01225 or apv:Apar_0977

28. dGTP triphosphohydrolase, EC 3.1.5.1
   H2O + dGTP <-> Triphosphate + Deoxyguanosine + H+  (cytosol)
   Genes: acta:C1701_22355 or lvs:LOKVESSMR4R_01654

29. Purine Nucleoside Phosphorylase, EC 2.4.2.1
   Adenosine + Phosphate <-> Adenine + Ribose 1-phosphate  (cytosol)
   Genes: fus:HMPREF0409_01225 or apv:Apar_0977

30. ADENPRIBOSYLTRAN-RXN, EC 2.4.2.7, 2.4.2.8
   Adenine + PRPP -> PPi + AMP + H+  (cytosol)
   Genes: fus:HMPREF0409_01978 or fus:HMPREF0409_01196 or syf:Synpcc7942_2454 or fne:FSDG_01736

31. Deoxyadenosine:orthophosphate ribosyltransferase, EC 2.4.2.1
   Adenine + deoxyribose-1-phosphate -> Deoxyadenosine + Phosphate  (cytosol)
   Genes: fus:HMPREF0409_01225 or apv:Apar_0977

32. Inosine:Phosphate Alpha-D-Ribosyltransferase, EC 2.4.2.1, 2.4.2.15
   HYXN + Ribose 1-phosphate -> Inosine + Phosphate  (cytosol)
   Genes: fus:HMPREF0409_01225 or apv:Apar_0977

33. Xanthosine:Orthophosphate Ribosyltransferase, EC 2.4.2.-, 2.4.2.1
   XAN + Ribose 1-phosphate -> Xanthosine + Phosphate  (cytosol)
   Genes: fus:HMPREF0409_01225 or apv:Apar_0977

34. Purine Nucleoside Phosphorylase, EC 2.4.2.1, 2.4.2.15
   Guanine + Ribose 1-phosphate -> Guanosine + Phosphate  (cytosol)
   Genes: fus:HMPREF0409_01225 or apv:Apar_0977

35. Deoxyinosine:orthophosphate ribosyltransferase, EC 2.4.2.1, 2.4.2.4
   HYXN + deoxyribose-1-phosphate -> Deoxyinosine + Phosphate  (cytosol)
   Genes: fus:HMPREF0409_01225 or apv:Apar_0977

36. 2'-Deoxyguanosine 5'-diphosphate:oxidized-thioredoxin, EC 1.17.4.1
   GDP + trdrd <-> dGDP + H2O + trdox  (cytosol)
   Genes: psor:RSJ16_14285 or fus:HMPREF0409_02128 or fus:HMPREF0409_02127

37. Dgmp Phosphotransferase, EC 2.7.4.12, 2.7.4.8
   ATP + H+ + dGMP <-> ADP + dGDP  (cytosol)
   Genes: fne:FSDG_02137

38. dATP:pyruvate O2-phosphotransferase, EC 2.7.1.40
   Phosphoenolpyruvate + H+ + dGDP <-> Pyruvate + dGTP  (cytosol)
   Genes: fus:HMPREF0409_02063

39. GTP:pyruvate 2-O-phosphotransferase, EC 2.7.1.40
   GDP + Phosphoenolpyruvate + H+ <-> Pyruvate + GTP  (cytosol)
   Genes: fus:HMPREF0409_02063

40. dATP:pyruvate 2-O-phosphotransferase, EC 2.7.1.40
   Phosphoenolpyruvate + H+ + dADP <-> dATP + Pyruvate  (cytosol)
   Genes: fus:HMPREF0409_02063

41. 2'-Deoxyguanosine 5'-triphosphate diphosphohydrolase, EC 3.6.1.-, 3.6.1.19
   dGTP + H2O -> dGMP + PPi + 2 H+  (cytosol)
   Genes: gct:GC56T3_0826 or ntr:B0W44_04475

42. 2'-Deoxyadenosine 5'-diphosphate:oxidized-thioredoxin, EC 1.17.4.1
   ADP + trdrd <-> dADP + H2O + trdox  (cytosol)
   Genes: psor:RSJ16_14285 or fus:HMPREF0409_02128 or fus:HMPREF0409_02127

43. Atp:Damp Phosphotransferase, EC 2.7.4.11, 2.7.4.3
   dAMP + ATP + H+ <-> ADP + dADP  (cytosol)
   Genes: fus:HMPREF0409_01003

44. 2'-Deoxyinosine-5'-triphosphate pyrophosphohydrolase, EC 3.6.1.-, 3.6.1.19
   dITP + H2O -> dIMP + PPi + 2 H+  (cytosol)
   Genes: gct:GC56T3_0826 or ntr:B0W44_04475

45. XTP pyrophosphohydrolase, EC 3.6.1.-, 3.6.1.19, 3.6.1.66
   XTP + H2O -> XMP + PPi + 2 H+  (cytosol)
   Genes: gct:GC56T3_0826 or ntr:B0W44_04475

46. GTP diphosphohydrolase (diphosphate-forming), EC 3.6.1.19, 3.6.1.8
   H2O + GTP -> PPi + 2 H+ + GMP  (cytosol)
   Genes: gct:GC56T3_0826 or ntr:B0W44_04475

47. Inosine 5'-triphosphate pyrophosphohydrolase, EC 3.6.1.-, 3.6.1.19, 3.6.1.8
   ITP + H2O -> IMP + PPi + 2 H+  (cytosol)
   Genes: gct:GC56T3_0826 or ntr:B0W44_04475

48. Hypoxanthine Phosphoribosyltransferase, EC 2.4.2.8
   PRPP + HYXN -> PPi + H+ + IMP  (cytosol)
   Genes: fus:HMPREF0409_01196

49. Xmp:Pyrophosphate Phosphoribosyltransferase, EC 2.4.2.22, 2.4.2.8
   PRPP + XAN -> PPi + H+ + XMP  (cytosol)
   Genes: fus:HMPREF0409_01196

50. Gtp Diphosphokinase, EC 2.7.6.5
   ATP + GTP <-> AMP + 2 H+ + Guanosine 5'-triphosphate,3'-diphosphate  (cytosol)
   Genes: fne:FSDG_01737 or fus:HMPREF0409_00648

51. Guanosine-5'-Triphosphate,3'-Diphosphate Pyrophosphatase, EC 3.6.1.11, 3.6.1.40
   Guanosine 5'-triphosphate,3'-diphosphate + H2O -> Guanosine 3',5'-bis(diphosphate) + Phosphate + H+  (cytosol)
   Genes: tav:G4V39_10830 or fus:HMPREF0409_00555 or tid:Thein_0147

52. Guanosine-3',5'-bis(diphosphate) 3'-pyrophosphohydrolase, EC 3.1.7.2
   H2O + Guanosine 3',5'-bis(diphosphate) -> PPi + GDP  (cytosol)
   Genes: fne:FSDG_01737

53. Phosphoribosylaminoimidazole-Succinocarboxamide Synthetase, EC 6.3.2.6
   5'-Phosphoribosyl-4-carboxy-5-aminoimidazole + ATP + L-Aspartate -> SAICAR + ADP + Phosphate + 2 H+  (cytosol)
   Genes: fus:HMPREF0409_00714

54. 5-carboxyamino-1-(5-phospho-D-ribosyl)imidazole carboxymutase, EC 5.4.99.18
   5'-Phosphoribosyl-4-carboxy-5-aminoimidazole -> 5-phosphoribosyl-5-carboxyaminoimidazole + H+  (cytosol)
   Genes: fus:HMPREF0409_00715

55. Adenylokinase, EC 2.7.4.3
   ATP + AMP + H+ <-> 2 ADP  (cytosol)
   Genes: fus:HMPREF0409_01003

Genes: pfi:PFC_04760, fne:FSDG_00476, fus:HMPREF0409_01978, fus:HMPREF0409_01196, syf:Synpcc7942_2454, fne:FSDG_01736, sok:D0B54_20820, rga:RGR602_CH00817, oxy:HCG48_24790, ter:Tery_3412, lmay:DPV73_03925, fus:HMPREF0409_00834, fus:HMPREF0409_00552, mana:MAMMFC1_02834, saf:SULAZ_1426, cfm:BJL90_02685, aft:BBF96_01750, fne:FSDG_01321, mhw:ACT01_02145, fus:HMPREF0409_00716, bvo:Pan97_30300, cad:Curi_c25190, azm:DM194_02820, ate:Athe_1194, pmob:HG718_01310, nmv:NITMOv2_0338, fus:HMPREF0409_01225, apv:Apar_0977, psor:RSJ16_14285, fus:HMPREF0409_02128, fus:HMPREF0409_02127, gct:GC56T3_0826, ntr:B0W44_04475, fne:FSDG_02137, fus:HMPREF0409_01435, acta:C1701_22355, lvs:LOKVESSMR4R_01654, tav:G4V39_10830, fus:HMPREF0409_00555, tid:Thein_0147, fus:HMPREF0409_00932, fne:FSDG_01737, fus:HMPREF0409_00648, fne:FSDG_00482, fus:HMPREF0409_00714, fne:FSDG_00480, fus:HMPREF0409_00108, lsz:JCM16776_0247, coo:CCU_09870, bbay:A4V04_08670, fus:HMPREF0409_00715, fus:HMPREF0409_02063, fne:FSDG_00478, fus:HMPREF0409_01127, fus:HMPREF0409_01003, barb:AOA66_0245, fne:FSDG_00477

Subsystem: Purine metabolism